AGORA2 Staphylococcus sciuri subsp sciuri Z8: Pentose phosphate pathway
Organism: Staphylococcus sciuri subsp sciuri Z8
25 reactions and 25 genes.

reaction | equation | compartment | EC | gene rule | PMID
Deoxyribokinase | ATP + 2-deoxy-D-ribose → 2-deoxy-D-ribose 5-phosphate(2-) + ADP + H+ | cytosol | 2.7.1.15 | g.244081.CDS.2578 | -
2-Deoxy-D-ribose-5-phosphate acetaldehyde-lyase | 2-deoxy-D-ribose 5-phosphate(2-) ⇌ Acetaldehyde + Glyceraldehyde 3-phosphate | cytosol | 4.1.2.4 | g.244081.CDS.2306 | -
2-dehydro-3-deoxy-D-gluconate-6-phosphate | 2-Dehydro-3-deoxy-D-gluconate 6-phosphate ⇌ Glyceraldehyde 3-phosphate + Pyruvate | cytosol | 4.1.2.14 | (g.244081.CDS.713 or g.244081.CDS.478) and (g.244081.CDS.713 or g.244081.CDS.478) | -
Transaldolase | Glyceraldehyde 3-phosphate + Sedoheptulose 7-phosphate ⇌ D-Erythrose 4-phosphate + D-Fructose 6-phosphate | cytosol | 2.2.1.2 | g.244081.CDS.1379 | -
Sedoheptulose 1,7-bisphosphate D-glyceraldehyde-3-phosphate-lyase | Sedoheptulose 1,7-bisphosphate ⇌ Dihydroxyacetone phosphate + D-Erythrose 4-phosphate | cytosol | 4.1.2.13 | g.244081.CDS.770 or g.244081.CDS.2010 | -
Transketolase | D-Erythrose 4-phosphate + D-xylulose 5-phosphate(2-) ⇌ D-Fructose 6-phosphate + Glyceraldehyde 3-phosphate | cytosol | 2.2.1.1 | g.244081.CDS.1894 | -
Transketolase | alpha-D-Ribose 5-phosphate + D-xylulose 5-phosphate(2-) ⇌ Glyceraldehyde 3-phosphate + Sedoheptulose 7-phosphate | cytosol | 2.2.1.1 | g.244081.CDS.1894 | -
ATPSedoheptulose 7-phosphate 1-phosphotransferase | ATP + Sedoheptulose 7-phosphate → ADP + H+ + Sedoheptulose 1,7-bisphosphate | cytosol | 2.7.1.11 | g.244081.CDS.870 or (g.244081.CDS.900 or g.244081.CDS.465) | -
2-Deoxy-D-Ribose 1-Phosphate 1, 5-Phosphomutase Ec:5.4.2.7 | 2-Deoxy-D-ribose 1-phosphate ⇌ 2-deoxy-D-ribose 5-phosphate(2-) | cytosol | 5.4.2.7 | g.244081.CDS.2081 | -
beta-D-Glucose-6-phosphateNADP+ 1-oxoreductase | beta-D-glucose 6-phosphate + NADP+ ⇌ 6-phospho-D-glucono-1,5-lactone + H+ + NADPH | cytosol | 1.1.1.49 | g.244081.CDS.2036 | -
6-Phosphogluconolactonase | 6-phospho-D-glucono-1,5-lactone + H2O → 6-Phospho-D-gluconate + H+ | cytosol | 3.1.1.31 | g.244081.CDS.254 | -
Phosphogluconate Dehydrogenase | 6-Phospho-D-gluconate + NADP+ → CO2 + NADPH + D-ribulose 5-phosphate(2-) | cytosol | 1.1.1.351, 1.1.1.44 | g.244081.CDS.2464 | -
Ribulose 5-Phosphate 3-Epimerase | D-ribulose 5-phosphate(2-) ⇌ D-xylulose 5-phosphate(2-) | cytosol | 5.1.3.1 | g.244081.CDS.338 | -
Ribose-5-Phosphate Isomerase | alpha-D-Ribose 5-phosphate ⇌ D-ribulose 5-phosphate(2-) | cytosol | 5.3.1.6 | g.244081.CDS.2593 or g.244081.CDS.184 | -
phosphogluconate dehydrogenase, NAD-dependent | 6-Phospho-D-gluconate + NAD+ → CO2 + NADH + D-ribulose 5-phosphate(2-) | cytosol | - | g.244081.CDS.2464 | -
glucose 6-phosphate dehydrogenase | D-Glucose 6-phosphate + NADP+ → 6-phospho-D-glucono-1,5-lactone + H+ + NADPH | cytosol | - | g.244081.CDS.2036 | -
Gluconate dehydratase | D-gluconate → 2-Dehydro-3-deoxy-D-gluconate + H2O | cytosol | 4.2.1.39 | g.244081.CDS.280 | -
gluconokinase | ATP + D-gluconate → 6-Phospho-D-gluconate + ADP + H+ | cytosol | 2.7.1.12 | g.244081.CDS.760 or g.244081.CDS.760 | -
beta-D-Glucose:NAD+ 1-oxoreductase | beta D-glucose + NAD+ ⇌ Gluconolactone + H+ + NADH | cytosol | 1.1.1.47 | (g.244081.CDS.2193 or g.244081.CDS.2595) or (g.244081.CDS.2595 or g.244081.CDS.2193) | -
beta-D-Glucose:NADP+ 1-oxoreductase | beta D-glucose + NADP+ ⇌ Gluconolactone + H+ + NADPH | cytosol | 1.1.1.47 | (g.244081.CDS.2193 or g.244081.CDS.2595) or (g.244081.CDS.2193 or g.244081.CDS.2595) | -
Phosphopentomutase | alpha-D-Ribose 1-phosphate ⇌ alpha-D-Ribose 5-phosphate | cytosol | 5.4.2.-, 5.4.2.2, 5.4.2.7 | g.244081.CDS.2081 | -
Phosphoribosylpyrophosphate Synthetase | ATP + alpha-D-Ribose 5-phosphate ⇌ AMP + H+ + 5-Phospho-alpha-D-ribose 1-diphosphate | cytosol | 2.7.6.1 | g.244081.CDS.1389 | -
Ribokinase | ATP + D-ribose → ADP + H+ + alpha-D-Ribose 5-phosphate | cytosol | 2.7.1.15 | g.244081.CDS.2578 | -
D-Ribulokinase | ATP + D-ribulose → ADP + H+ + D-ribulose 5-phosphate(2-) | cytosol | 2.7.1.47 | g.244081.CDS.180 | -
Xylulokinase | ATP + D-xylulose → ADP + H+ + D-xylulose 5-phosphate(2-) | cytosol | 2.7.1.17 | g.244081.CDS.2056 | -

Genes: g.244081.CDS.2578, g.244081.CDS.2306, g.244081.CDS.713, g.244081.CDS.478, g.244081.CDS.770, g.244081.CDS.2010, g.244081.CDS.2036, g.244081.CDS.280, g.244081.CDS.2464, g.244081.CDS.760, g.244081.CDS.2193, g.244081.CDS.2595, g.244081.CDS.870, g.244081.CDS.900, g.244081.CDS.465, g.244081.CDS.254, g.244081.CDS.2081, g.244081.CDS.1389, g.244081.CDS.180, g.244081.CDS.338, g.244081.CDS.2593, g.244081.CDS.184, g.244081.CDS.1379, g.244081.CDS.1894, g.244081.CDS.2056